Phenylalanine metabolism in Enterocloster clostridioformis
Subsystem of 1531.0 (lanl/friendlyNets), a genome-scale metabolic model of Enterocloster clostridioformis. It holds 3 reactions and 16 genes.
The model file names no subsystems; reactions are grouped by the subsystem or pathway that their identifiers have in BiGG, VMH, KEGG or MetaCyc, so a group may be only a fragment of its pathway.

- Acetaldehyde + NAD + CoA <-> NADH + Acetyl-CoA + H+ in the cytosol. acetaldehyde:NAD+ oxidoreductase (CoA-acetylating) (EC 1.2.1.10), encoded by QIX89727.1 or QIX91985.1 or QIX91939.1 or QIX91938.1 or QIX89727.1 or QIX92396.1 or QIX90985.1 or QIX91985.1.
- Pyruvate + Acetaldehyde <-> 4-Hydroxy-2-oxovalerate in the cytosol. 4-hydroxy-2-oxopentanoate pyruvate-lyase (acetaldehyde-forming) (EC 4.1.3.39), encoded by QIX91399.1.
- 2-Oxoglutarate + L-Phenylalanine <-> L-Glutamate + Phenylpyruvate in the cytosol. L-Phenylalanine:2-oxoglutarate aminotransferase (EC 2.6.1.1, 2.6.1.5, 2.6.1.57), encoded by QIX93800.1 or QIX93040.1 or QIX91448.1 or QIX90271.1 or QIX90376.1 or QIX90967.1 or QIX93800.1 or QIX92350.1 or QIX91408.1 or QIX93801.1.

Genes: QIX89727.1, QIX91985.1, QIX91939.1, QIX91938.1, QIX92396.1, QIX90985.1, QIX91399.1, QIX93800.1, QIX93040.1, QIX91448.1, QIX90271.1, QIX90376.1, QIX90967.1, QIX92350.1, QIX91408.1, QIX93801.1